A KEGG organism pathway
Organism: Synechococcus sp. SynAce01 (Prokaryotes > Bacteria > Cyanobacteriota > Synechococcus)
Derived from the reference map by orthology, which does not show that the pathway is active here.

[Reaction sequence 1]
1) L-Arginine => Agmatine. L-Arginine <=> Agmatine + CO2 (R00566, EC 4.1.1.19). Catalysed by arginine decarboxylase: BM449_06025.
2) Agmatine => Putrescine. Agmatine + H2O <=> Putrescine + Urea (R01157, EC 3.5.3.11). Catalysed by agmatinase: BM449_05210, BM449_12165.
3) New starting compound: S-Adenosyl-L-methionine => S-Adenosylmethioninamine. S-Adenosyl-L-methionine + H+ <=> S-Adenosylmethioninamine + CO2 (R00178, EC 4.1.1.50). Catalysed by S-adenosylmethionine decarboxylase: BM449_08755.
4) S-Adenosylmethioninamine + Putrescine => Spermidine. S-Adenosylmethioninamine + Putrescine <=> 5'-Methylthioadenosine + Spermidine (R01920, EC 2.5.1.16). Catalysed by spermidine synthase: BM449_05205.

[Reaction sequence 2]
1) L-Glutamate => L-Glutamyl 5-phosphate. ATP + L-Glutamate <=> ADP + L-Glutamyl 5-phosphate (R00239, EC 2.7.2.11). Catalysed by glutamate 5-kinase: BM449_01760.
2) L-Glutamyl 5-phosphate => L-Glutamate 5-semialdehyde. L-Glutamate 5-semialdehyde + Orthophosphate + NADP+ <=> L-Glutamyl 5-phosphate + NADPH + H+ (R03313, EC 1.2.1.41). Catalysed by glutamate-5-semialdehyde dehydrogenase: BM449_13060.
3) L-Glutamate 5-semialdehyde <=> (S)-1-Pyrroline-5-carboxylate. L-Glutamate 5-semialdehyde <=> (S)-1-Pyrroline-5-carboxylate + H2O (R03314). Non-enzymatic.
4) (S)-1-Pyrroline-5-carboxylate <=> L-Proline. L-Proline + NADP+ <=> (S)-1-Pyrroline-5-carboxylate + NADPH + H+ (R01251, EC 1.5.1.2). Catalysed by pyrroline-5-carboxylate reductase: BM449_03875.

[Further reactions]
- N4-Acetylaminobutanal => 4-Acetamidobutanoate. N4-Acetylaminobutanal + NAD+ + H2O <=> 4-Acetamidobutanoate + NADH + H+ (R05050, EC 1.2.1.3). Catalysed by aldehyde dehydrogenase (NAD+): BM449_03965.
- (S)-1-Pyrroline-5-carboxylate <=> L-Proline. L-Proline + NAD+ <=> (S)-1-Pyrroline-5-carboxylate + NADH + H+ (R01248, EC 1.5.1.2). Catalysed by pyrroline-5-carboxylate reductase: BM449_03875.
- 4-Aminobutyraldehyde => 4-Aminobutanoate. 4-Aminobutyraldehyde + NADP+ + H2O <=> 4-Aminobutanoate + NADPH + H+ (R01986, EC 1.2.1.3). Catalysed by aldehyde dehydrogenase (NAD+): BM449_03965.
- 4-Aminobutyraldehyde => 4-Aminobutanoate. 4-Aminobutyraldehyde + NAD+ + H2O <=> 4-Aminobutanoate + NADH + H+ (R02549, EC 1.2.1.3). Catalysed by aldehyde dehydrogenase (NAD+): BM449_03965.
- Creatinine <=> Creatine. Creatinine + H2O <=> Creatine (R01884, EC 3.5.2.10). Catalysed by creatinine amidohydrolase: BM449_13765, BM449_08260.
- Creatinine => N-Methylhydantoin. Creatinine + H2O <=> N-Methylhydantoin + Ammonia (R02922, EC 3.5.4.21). Catalysed by cytosine/creatinine deaminase: BM449_02760.
- L-1-Pyrroline-3-hydroxy-5-carboxylate => Hydroxyproline. Hydroxyproline + NAD+ <=> L-1-Pyrroline-3-hydroxy-5-carboxylate + NADH + H+ (R03291, EC 1.5.1.2). Catalysed by pyrroline-5-carboxylate reductase: BM449_03875.
- L-1-Pyrroline-3-hydroxy-5-carboxylate => Hydroxyproline. Hydroxyproline + NADP+ <=> L-1-Pyrroline-3-hydroxy-5-carboxylate + NADPH + H+ (R03293, EC 1.5.1.2). Catalysed by pyrroline-5-carboxylate reductase: BM449_03875.
- L-erythro-4-Hydroxyglutamate => (4R)-4-Hydroxy-2-oxoglutarate. L-erythro-4-Hydroxyglutamate + 2-Oxoglutarate <=> (4R)-4-Hydroxy-2-oxoglutarate + L-Glutamate (R05052, EC 2.6.1.1). Catalysed by aspartate aminotransferase: BM449_03420.

Name of this pathway: Arginine and proline metabolism - Synechococcus sp. SynAce01
KEGG pathway syny00330
Class: Metabolism > Amino acid metabolism

[Modules complete in this genome]
- Polyamine biosynthesis, arginine => agmatine => putrescine => spermidine (M00133)
- Proline biosynthesis, glutamate => proline (M00015)
